Phenylalanine metabolism in Chlamydia trachomatis L1/1322/p2
Subsystem of Path2Models BMID000000142768, a genome-scale metabolic model of Chlamydia trachomatis L1/1322/p2. It holds 1 reaction and 1 gene.
The model assigns no subsystems; reactions are grouped by the KEGG pathway of their KEGG reaction, so a group may be only a fragment of its pathway. Arrows are two-way because the pipeline did not curate directions.

reaction | equation | compartment | EC | gene rule | PMID
MNXR32168_i: L-Phenylalanine:2-oxoglutarate aminotransferase | 2-oxoglutarate + L-phenylalanine ⇌ keto-phenylpyruvate + L-glutamate | intracellular | 2.6.1.1, 2.6.1.24, 2.6.1.42, 2.6.1.5, 2.6.1.57, 2.6.1.58, 2.6.1.60, 2.6.1.7, 2.6.1.9 | MetaCyc_GJU4_672_MONOMER | -